One subsystem of AGORA2 Streptococcus pyogenes MGAS10394, a genome-scale metabolic model of Streptococcus pyogenes MGAS10394, version 2.01: 4 reactions and 5 genes.

1. Acetoacetyl Coenzyme A:Acetate Coa-Transferase, EC 6.2.1.16
   Acetoacetate + ATP + CoA -> Acetoacetyl-CoA + AMP + Diphosphate  (cytosol)
   Genes: unknown gene and M6_RS02450

2. 2-Oxobutanoate formate lyase, EC 2.3.1.54
   2-Oxobutanoate + CoA -> Formate + Propanoyl-CoA  (cytosol)
   Genes: M6_RS07940 or M6_RS08725

3. Phosphate acetyltransferase, EC 2.3.1.8
   phosphate + Propanoyl-CoA -> CoA + Propanoyl phosphate  (cytosol)
   Genes: M6_RS04305

4. Propionate kinase, EC 2.7.2.1
   ADP + Propanoyl phosphate <-> ATP + Propionate  (cytosol)
   Genes: M6_RS00930

Subsystem: Propanoate metabolism